Cardiolipin Biosynthesis CL(18:0/20:0/20:3(8Z,11Z,14Z)/20:5(5Z,8Z,11Z,14Z,17Z)) (SMP0084702, PW085720)

Organism: Caenorhabditis elegans
Category: Metabolic

Description:
Cardiolipin (CL) is an important component of the inner mitochondrial membrane where it constitutes about 20% of the total lipid composition. It is essential for the optimal function of numerous enzymes that are involved in mitochondrial energy metabolism (Wikipedia). Cardiolipin biosynthesis occurs mainly in the mitochondria, but there also exists an alternative synthesis route for CDP-diacylglycerol that takes place in the endoplasmic reticulum. This second route may supplement this pathway. All membrane-localized enzymes are coloured dark green in the image. First, dihydroxyacetone phosphate (or glycerone phosphate) from glycolysis is used by the cytosolic enzyme glycerol-3-phosphate dehydrogenase [NAD(+)] to synthesize sn-glycerol 3-phosphate. Second, the mitochondrial outer membrane enzyme glycerol-3-phosphate acyltransferase esterifies an acyl-group to the sn-1 position of sn-glycerol 3-phosphate to form 1-acyl-sn-glycerol 3-phosphate (lysophosphatidic acid or LPA). Third, the enzyme 1-acyl-sn-glycerol-3-phosphate acyltransferase converts LPA into phosphatidic acid (PA or 1,2-diacyl-sn-glycerol 3-phosphate) by esterifying an acyl-group to the sn-2 position of the glycerol backbone. PA is then transferred to the inner mitochondrial membrane to continue cardiolipin synthesis. Fourth, magnesium-dependent phosphatidate cytidylyltransferase catalyzes the conversion of PA into CDP-diacylglycerol. Fifth, CDP-diacylglycerol--glycerol-3-phosphate 3-phosphatidyltransferase synthesizes phosphatidylglycerophosphate (PGP). Sixth, phosphatidylglycerophosphatase and protein-tyrosine phosphatase dephosphorylates PGP to form phosphatidylglycerol (PG). Last, cardiolipin synthase catalyzes the synthesis of cardiolipin by transferring a phosphatidyl group from a second CDP-diacylglycerol to PG.

Proteins:
Probable glycerol-3-phosphate dehydrogenase 2 (gpdh-2, P34517); Probable cardiolipin synthase (CMP-forming) (crls-1, O01916); Uncharacterized protein (F13D11.3, Q19388); CDP-diacylglycerol--glycerol-3-phosphate 3-phosphatidyltransferase (pgs-1, Q9BL79); Phosphatidate cytidylyltransferase (cdgs-1, P53439); Putative 1-acyl-sn-glycerol-3-phosphate acyltransferase acl-1 (acl-1, Q93841); Probable glycerol-3-phosphate acyltransferase, mitochondrial (acl-6, Q22949)

Metabolites:
CDP-DG(18:0/20:0); CDP-DG(20:3(8Z,11Z,14Z)/20:5(5Z,8Z,11Z,14Z,17Z)); CL(18:0/20:0/20:3(8Z,11Z,14Z)/20:5(5Z,8Z,11Z,14Z,17Z)); Coenzyme A; Cytidine monophosphate; Cytidine triphosphate; Dihydroxyacetone phosphate; Eicosanoyl-CoA; Glycerol 3-phosphate; Hydrogen Ion; LPA(18:0/0:0); NAD; NADH; PA(18:0/20:0); PG(18:0/20:0); PGP(18:0/20:0); Phosphate; Pyrophosphate; Stearoyl-CoA; Water

Steps:
1. NADH + Dihydroxyacetone phosphate + Hydrogen Ion => NAD + Glycerol 3-phosphate; enzyme: Glycerol-3-phosphate dehydrogenase [NAD(+)], cytoplasmic (gpdh-2)
2. Stearoyl-CoA + Glycerol 3-phosphate => Coenzyme A + LPA(18:0/0:0); enzyme: Probable glycerol-3-phosphate acyltransferase, mitochondrial (acl-6)
3. Eicosanoyl-CoA + LPA(18:0/0:0) => Coenzyme A + PA(18:0/20:0); enzyme: Putative 1-acyl-sn-glycerol-3-phosphate acyltransferase acl-1 (acl-1)
4. Transport: PA(18:0/20:0) [Mitochondrial Outer Membrane] => PA(18:0/20:0) [Mitochondrial Inner Membrane]
5. PA(18:0/20:0) + Cytidine triphosphate => CDP-DG(18:0/20:0) + Pyrophosphate; enzyme: Phosphatidate cytidylyltransferase (cdgs-1); EC 2.7.7.41
6. CDP-DG(18:0/20:0) + Glycerol 3-phosphate => Cytidine monophosphate + PGP(18:0/20:0); enzyme: CDP-diacylglycerol--glycerol-3-phosphate 3-phosphatidyltransferase (pgs-1); EC 2.7.8.5
7. Water + PGP(18:0/20:0) => PG(18:0/20:0) + Phosphate; enzyme: Uncharacterized protein (F13D11.3)
8. PG(18:0/20:0) + CDP-DG(20:3(8Z,11Z,14Z)/20:5(5Z,8Z,11Z,14Z,17Z)) => Cytidine monophosphate + CL(18:0/20:0/20:3(8Z,11Z,14Z)/20:5(5Z,8Z,11Z,14Z,17Z)); enzyme: Probable cardiolipin synthase (CMP-forming) (crls-1)

Linked pathways:
Glycolysis via Dihydroxyacetone phosphate